One subsystem of Path2Models BMID000000141457, a genome-scale metabolic model of Denitrovibrio acetiphilus (strain DSM 12809 / N2460): 12 reactions and 17 genes.
The model assigns no subsystems; reactions are grouped by the KEGG pathway of their KEGG reaction, so a group may be only a fragment of its pathway. Arrows are two-way because the pipeline did not curate directions.

1. UDP-glucose:D-fructose 2-alpha-D-glucosyltransferase, EC 2.4.1.13
   H(+) + sucrose + UDP <-> beta-D-fructofuranose + UDP-D-glucose(2-)  (intracellular)
   Genes: Dacet_2944

2. ATP:D-fructose 6-phosphotransferase, EC 2.7.1.1, 2.7.1.4
   H(+) + ADP + beta-D-fructofuranose 6-phosphate(2-) <-> beta-D-fructofuranose + ATP  (intracellular)
   Genes: Dacet_2942

3. UTP:alpha-D-glucose-1-phosphate uridylyltransferase, EC 2.7.7.9
   H(+) + diphosphate(3-) + UDP-D-glucose(2-) <-> H(+) + UTP (3-) + alpha-D-glucose 1-phosphate(2-)  (intracellular)
   Genes: Dacet_1839 or MetaCyc_GHC2_1863_MONOMER

4. alpha-D-Glucose 1-phosphate 1,6-phosphomutase, EC 5.4.2.10, 5.4.2.2, 5.4.2.5, 5.4.2.6, 5.4.2.8
   alpha-D-glucose 6-phosphate(2-) <-> alpha-D-glucose 1-phosphate(2-)  (intracellular)
   Genes: Dacet_0873 or MetaCyc_GHC2_2812_MONOMER

5. 1,4-alpha-D-Glucan:orthophosphate alpha-D-glucosyltransferase, EC 2.4.1.1
   linear maltodextrin + alpha-D-glucose 1-phosphate(2-) <-> starch + phosphate  (intracellular)
   Genes: Dacet_1353

6. UDP-glucose:NAD+ 6-oxidoreductase, EC 1.1.1.22
   H2O + UDP-D-glucose(2-) + 2 NAD(+) <-> 3 H(+) + 2 NADH(2-) + UDP-alpha-D-glucuronate(3-)  (intracellular)
   Genes: Dacet_2439 or MetaCyc_GHC2_2475_MONOMER

7. UDP-glucuronate 4-epimerase, EC 5.1.3.6
   UDP-alpha-D-galacturonate <-> UDP-alpha-D-glucuronate(3-)  (intracellular)
   Genes: Dacet_2391

8. UDP-glucose:D-fructose-6-phosphate 2-alpha-D-glucosyltransferase, EC 2.4.1.14
   H(+) + sucrose 6(F)-phosphate(2-) + UDP <-> UDP-D-glucose(2-) + beta-D-fructofuranose 6-phosphate(2-)  (intracellular)
   Genes: Dacet_2943 or MetaCyc_GHC2_2991_MONOMER

9. alpha-D-Glucose 6-phosphate ketol-isomerase, EC 5.3.1.9
   beta-D-fructofuranose 6-phosphate(2-) <-> alpha-D-glucose 6-phosphate(2-)  (intracellular)
   Genes: Dacet_1293 or MetaCyc_GHC2_1306_MONOMER

10. ATP:alpha-D-glucose 6-phosphotransferase, EC 2.7.1.1, 2.7.1.2
   H(+) + alpha-D-glucose 6-phosphate(2-) + ADP <-> ATP + alpha-D-glucose  (intracellular)
   Genes: Dacet_2223

11. alpha-D-Glucose 6-phosphate phosphohydrolase, EC 3.1.3.9
   H2O + alpha-D-glucose 6-phosphate(2-) <-> phosphate + alpha-D-glucose  (intracellular)
   Genes: Dacet_2223

12. ADP-glucose:1,4-alpha-D-glucan 4-alpha-D-glucosyltransferase, EC 2.4.1.21
   linear maltodextrin + ADP <-> ADP-D-glucose + linear maltodextrin  (intracellular)
   Genes: Dacet_0049 or Dacet_0434

Subsystem: Starch and sucrose metabolism